Lactobacillus jensenii IM3 (Tjmoutinho/Lactobacillus), a genome-scale metabolic model of Lactobacillus jensenii IM3: subsystems with one or two reactions
The model file names no subsystems; reactions are grouped by the subsystem or pathway that their identifiers have in BiGG, VMH, KEGG or MetaCyc, so a group may be only a fragment of its pathway.

1. ATP:D-fructose-6-phosphate 1-phosphotransferase, EC 2.7.1.11
   ATP + D-fructose-6-phosphate <=> ADP + H+ + D-fructose-1,6-bisphosphate  (cytosol)
   Genes: 1434657_._3_._peg_._1292 or (1434657_._3_._peg_._683 or 1434657_._3_._peg_._684)
2. D-fructose-1,6-bisphosphate D-glyceraldehyde-3-phosphate-lyase (glycerone-phosphate-forming), EC 4.1.2.13
   D-fructose-1,6-bisphosphate <=> Glycerone-phosphate + Glyceraldehyde3-phosphate  (cytosol)
   Genes: 1434657_._3_._peg_._1405
Subsystem: Methane metabolism

1. diphosphate phosphohydrolase, EC 3.6.1.1
   H2O + PPi => 2 Phosphate + H+  (cytosol)
   Genes: 1434657_._3_._peg_._1319
Subsystem: (aminomethyl)phosphonate degradation

1. D-erythrose 4-phosphate:NAD+ oxidoreductase, EC 1.2.1.72
   H2O + NAD + D-Erythrose4-phosphate => NADH + 2 H+ + 4-Phosphoerythronate  (cytosol)
   Genes: 1434657_._3_._peg_._761
2. Pyridoxal 5-phosphate synthase
   L-Glutamine + Glyceraldehyde3-phosphate + D-Ribulose5-phosphate => 3 H2O + Phosphate + Pyridoxal phosphate + L-Glutamate + H+  (cytosol)
Subsystem: Vitamin B6 metabolism

1. N-Acetyl-beta-alanine amidohydrolase, EC 3.5.1.21
   H2O + N-Acetyl-beta-alanine <=> Acetate + beta-Alanine  (cytosol)
   Genes: 1434657_._3_._peg_._1212
Subsystem: beta-Alanine metabolism

1. CTP:ethanolamine-phosphate cytidylyltransferase, EC 2.7.7.14
   CTP + Ciliatine <=> PPi + H+ + CMPciliatine  (cytosol)
   Genes: 1434657_._3_._peg_._249
Subsystem: Phosphonate and phosphinate metabolism

1. N-(D-1-carboxyethyl)-beta-alanine:NAD+ oxidoreductase (beta-alanine-forming), EC 1.5.1.26
   H2O + NAD + beta-Alanopine <=> NADH + Pyruvate + H+ + beta-Alanine  (cytosol)
   Genes: 1434657_._3_._peg_._1015
Subsystem: pyruvate fermentation to opines

1. acetaldehyde:NAD+ oxidoreductase (CoA-acetylating), EC 1.2.1.10
   NAD + CoA + Acetaldehyde <=> NADH + Acetyl-CoA + H+  (cytosol)
   Genes: 1434657_._3_._peg_._244 or 1434657_._3_._peg_._245 or 1434657_._3_._peg_._246
2. (S)-3-hydroxyacyl-CoA:NAD+ oxidoreductase, EC 1.1.1.157, 1.1.1.35
   NAD + 4 H+ + (3S)-3-Hydroxyadipyl-CoA <=> NADH + 3-Oxoadipyl-CoA  (cytosol)
   Genes: 1434657_._3_._peg_._1388 or 1434657_._3_._peg_._1388
Subsystem: Phenylalanine metabolism

1. UDP-N-acetyl-D-mannosamine:N-acetyl-beta-D-glucosaminyldiphosphoundecaprenol beta-1,4-N-acetylmannosaminyltransferase, EC 2.4.1.187
   UDP-N-acetyl-D-mannosamine + Undecaprenyl diphospho N-acetyl-glucosamine <=> UDP + N-Acetyl-beta-D-mannosaminyl-1,4-N-acetyl-D- glucosaminyldiphosphoundecaprenol  (cytosol)
   Genes: 1434657_._3_._peg_._305
Subsystem: poly(ribitol phosphate) wall teichoic acid biosynthesis I (B. subtilis)

1. rxn07312, EC 2.1.1.41
   S-Adenosyl-L-methionine + Cycloartenol <=> S-Adenosyl-homocysteine + H+ + 24-Methylenecycloartanol  (cytosol)
   Genes: 1434657_._3_._peg_._1014
2. S-Adenosyl-L-methionine:zymosterol C-methyltransferase, EC 2.1.1.41
   S-Adenosyl-L-methionine + Zymosterol <=> S-Adenosyl-homocysteine + H+ + Fecosterol  (cytosol)
   Genes: 1434657_._3_._peg_._1014
Subsystem: Steroid biosynthesis

1. Sphingomyelin cholinephosphohydrolase, EC 3.1.4.12
   H2O + Sphingomyelin <=> H+ + Ceramide + Phosphocholine  (cytosol)
   Genes: 1434657_._3_._peg_._1297
Subsystem: Sphingolipid metabolism

1. sucrose:sucrose 1'-beta-D-fructosyltransferase, EC 2.4.1.99
   2 Sucrose <=> D-Glucose + 1F-beta-D-Fructosylsucrose  (cytosol)
   Genes: 1434657_._3_._peg_._308
Subsystem: fructan biosynthesis

1. glycerol transport in/out via diffusion reversible
   Glycerol [cytosol] <=> Glycerol [extracellular]
   Genes: 1434657_._3_._peg_._1111 or 1434657_._3_._peg_._157
Subsystem: glycerol degradation I

1. ATP:3'-dephospho-CoA 5-triphosphoribosyltransferase, EC 2.4.2.52, 2.7.8.25
   ATP + Dephospho-CoA <=> Adenine + 2'-(5''-triphosphoribosyl)-3'-dephospho-CoA  (cytosol)
   Genes: 1434657_._3_._peg_._44
Subsystem: citrate lyase activation

1. rxn03762, EC 2.5.1.66
   L-Arginine + Glyceraldehyde3-phosphate <=> Phosphate + H+ + L-N2-(2-Carboxyethyl)arginine  (cytosol)
   Genes: 1434657_._3_._peg_._502
Subsystem: Clavulanic acid biosynthesis

1. Sedoheptulose 1,7-bisphosphate D-glyceraldehyde-3-phosphate-lyase, EC 4.1.2.-, 4.1.2.13
   Sedoheptulose 1,7-bisphosphate <=> Glycerone-phosphate + D-Erythrose4-phosphate  (cytosol)
   Genes: 1434657_._3_._peg_._1405
2. D-fructose-6-phosphate D-erythrose-4-phosphate-lyase (adding phosphate; acetyl-phosphate-forming), EC 4.1.2.22
   Phosphate + D-fructose-6-phosphate => H2O + Acetylphosphate + D-Erythrose4-phosphate  (cytosol)
   Genes: 1434657_._3_._peg_._1540
Subsystem: Carbon fixation in photosynthetic organisms

1. (S)-3-Hydroxybutanoyl-CoA:NADP+ oxidoreductase, EC 1.1.1.157, 1.1.1.36
   NADP + 3-Hydroxybutanoyl-CoA <=> NADPH + 2 H+ + Acetoacetyl-CoA  (cytosol)
   Genes: 1434657_._3_._peg_._1388
Subsystem: acetyl-CoA fermentation to butanoate II

1. beta-Alanyl-N(pai)-methyl-L-histidine hydrolase, EC 3.4.13.20, 3.4.13.5
   H2O + Anserine <=> beta-Alanine + 1-Methylhistidine  (cytosol)
   Genes: 1434657_._3_._peg_._447
2. 5-Formiminotetrahydrofolate:L-glutamate N-formiminotransferase, EC 2.1.2.5
   L-Glutamate + 5-Formiminotetrahydrofolate <=> Tetrahydrofolate + N-Formimino-L-glutamate  (cytosol)
   Genes: 1434657_._3_._peg_._927
Subsystem: Histidine metabolism

1. acetyl-CoA:acetoacetyl-CoA C-acetyltransferase (thioester-hydrolysing, carboxymethyl-forming), EC 2.3.3.10, 4.1.3.5
   H2O + Acetyl-CoA + Acetoacetyl-CoA => CoA + H+ + HMG-CoA  (cytosol)
   Genes: 1434657_._3_._peg_._1562
Subsystem: Synthesis and degradation of ketone bodies

1. Shikimate:NADP+ 3-oxidoreductase, EC 1.1.1.25, 1.1.1.282
   NADP + Shikimate <=> NADPH + H+ + 3-Dehydroshikimate  (cytosol)
   Genes: 1434657_._3_._peg_._1193
2. 3-Dehydroquinate hydro-lyase, EC 4.2.1.10
   5-Dehydroquinate => H2O + 3-Dehydroshikimate  (cytosol)
   Genes: 1434657_._3_._peg_._1191
Subsystem: Phenylalanine, tyrosine and tryptophan biosynthesis

1. rxn07261, EC 2.7.8.1
   CMP + 2 H+ + Plasmenylethanolamine <=> CDPethanolamine + 1-Alkenyl-2-acylglycerol  (cytosol)
   Genes: 1434657_._3_._peg_._79
2. CDPethanolamine:1-alkyl-2-acylglycerol ethanolaminephosphotransferase, EC 2.7.8.1
   CDPethanolamine + 1-Alkyl-2-acylglycerol <=> CMP + 2 H+ + 1-Alkyl-2-acylglycerophosphoethanolamine  (cytosol)
   Genes: 1434657_._3_._peg_._79
Subsystem: Ether lipid metabolism

1. 6-Amino-2-oxohexanoate cyclation
   2-Oxo-6-aminocaproate => H2O + H+ + delta1-Piperideine-2-carboxylate  (cytosol)
Subsystem: Lysine degradation

1. trans-3-Chloro-2-propene-1-ol:NAD+ oxidoreductase, EC 1.1.1.1
   NAD + trans-3-Chloro-2-propene-1-ol <=> NADH + H+ + 3-Chloroallyl aldehyde  (cytosol)
   Genes: 1434657_._3_._peg_._244 or 1434657_._3_._peg_._245 or 1434657_._3_._peg_._246 or 1434657_._3_._peg_._370
2. cis-3-Chloro-2-propene-1-ol:NAD+ oxidoreductase, EC 1.1.1.1
   NAD + cis-3-Chloro-2-propene-1-ol <=> NADH + H+ + cis-3-Chloroallyl aldehyde  (cytosol)
   Genes: 1434657_._3_._peg_._244 or 1434657_._3_._peg_._245 or 1434657_._3_._peg_._246 or 1434657_._3_._peg_._370
Subsystem: Chloroalkane and chloroalkene degradation

1. (R)-Acetoin racemase, EC 5.1.2.4
   ACTN <=> (S)-Acetoin  (cytosol)
   Genes: 1434657_._3_._peg_._932
Subsystem: Butanoate metabolism

1. ATP:streptomycin 6-phosphotransferase, EC 2.7.1.72
   ATP + Streptomycin <=> ADP + Streptomycin 6-phosphate  (cytosol)
   Genes: 1434657_._3_._peg_._683 or 1434657_._3_._peg_._684
Subsystem: Streptomycin biosynthesis

1. Farnesyl diphosphate:Isopentenyl diphosphate farnesyl cistransferase, EC 2.5.1.-
   Isopentenyldiphosphate + Farnesyldiphosphate => PPi + H+ + trans,trans,cis-Geranylgeranyl diphosphate  (cytosol)
   Genes: 1434657_._3_._peg_._984
Subsystem: rubber biosynthesis

1. nitrite:NADP+ oxidoreductase, EC 1.7.1.2, 1.7.1.3
   H2O + NADP + Nitrite <=> NADPH + H+ + Nitrate  (cytosol)
   Genes: 1434657_._3_._peg_._1116
Subsystem: Nitrogen metabolism

1. dimethylallyl-diphosphate:leachianone-G 2''-dimethylallyltransferase, EC 2.5.1.71
   DMAPP + Leachianone G <=> PPi + H+ + Sophoraflavanone G  (cytosol)
   Genes: 1434657_._3_._peg_._276
Subsystem: sophoraflavanone G biosynthesis

1. (2-naphthyl)methanol:NAD+ oxidoreductase, EC 1.1.1.1
   NAD + (2-Naphthyl)methanol <=> NADH + H+ + 2-Naphthaldehyde  (cytosol)
   Genes: 1434657_._3_._peg_._244 or 1434657_._3_._peg_._245 or 1434657_._3_._peg_._246 or 1434657_._3_._peg_._370
2. 1-hydroxymethylnaphthalene:NAD+ oxidoreductase, EC 1.1.1.1
   NAD + 1-Naphthalenemethanol <=> NADH + H+ + 1-Naphthaldehyde  (cytosol)
   Genes: 1434657_._3_._peg_._244 or 1434657_._3_._peg_._245 or 1434657_._3_._peg_._246 or 1434657_._3_._peg_._370
Subsystem: Naphthalene degradation

1. Phosphoenolpyruvate:glycerone phosphotransferase, EC 2.7.1.121
   Phosphoenolpyruvate + Glycerone <=> Pyruvate + Glycerone-phosphate  (cytosol)
   Genes: 1434657_._3_._peg_._1110 or 1434657_._3_._peg_._1110 or 1434657_._3_._peg_._1109 or 1434657_._3_._peg_._1108
Subsystem: glycerol degradation V

1. rxn11040, EC 1.1.1.343, 1.1.1.44
   NAD + 6-Phospho-D-gluconate <=> NADH + CO2 + D-Ribulose5-phosphate  (cytosol)
   Genes: 1434657_._3_._peg_._105
Subsystem: heterolactic fermentation

1. F(1)-ATPase, EC 3.6.3.14, 7.1.2.2
   ADP [cytosol] + Phosphate [cytosol] + 4 H+ [extracellular] <=> H2O [cytosol] + ATP [cytosol] + 3 H+ [cytosol]
   Genes: 1434657_._3_._peg_._48 and 1434657_._3_._peg_._49 and 1434657_._3_._peg_._50 and 1434657_._3_._peg_._51 and 1434657_._3_._peg_._52
Subsystem: ATP biosynthesis

1. alanine racemase, EC 5.1.1.1
   L-Alanine <=> D-Alanine  (cytosol)
   Genes: 1434657_._3_._peg_._531 or 1434657_._3_._peg_._1156
2. D-AlanineD-Alanine ligase (ADP-forming), EC 6.3.2.4
   ATP + 2 D-Alanine => ADP + Phosphate + H+ + Ala-Ala  (cytosol)
Subsystem: D-Alanine metabolism

1. CTP:3-deoxy-D-manno-octulosonate cytidylyltransferase, EC 2.7.7.38
   CTP + KDO => PPi + H+ + CMP-KDO  (cytosol)
   Genes: 1434657_._3_._peg_._985
Subsystem: Lipopolysaccharide biosynthesis

1. D-lactate dehydrogenase, EC 1.1.-.-, 1.1.2.4, 1.1.5.-
   D-Lactate + Ubiquinone-8 => Pyruvate + Ubiquinol-8  (cytosol)
   Genes: 1434657_._3_._peg_._158 or 1434657_._3_._peg_._769
Subsystem: superpathway of methylglyoxal degradation

1. dihydronicotinamide adenine dinucleotide-coenzyme Q reductase, EC 1.6.5.2, 1.6.5.3, 1.6.5.9
   NADH + H+ + Ubiquinone-8 => NAD + Ubiquinol-8  (cytosol)
   Genes: 1434657_._3_._peg_._1390
Subsystem: aerobic respiration I (cytochrome c)

1. 2'-hydroxybiphenyl-2-sulfinate sulfohydrolase, EC 3.13.1.3
   H2O + 2'-Hydroxybiphenyl-2-sulfinate <=> Sulfite + 2-Biphenylol  (cytosol)
   Genes: 1434657_._3_._peg_._1124
Subsystem: dibenzothiophene desulfurization

1. 3-hydroxy-5-methylhex-4-enoyl-CoA:NAD+ oxidoreductase, EC 1.1.1.35
   NAD + 3-Hydroxy-5-methylhex-4-enoyl-CoA <=> NADH + H+ + 5-Methyl-3-oxo-4-hexenoyl-CoA  (cytosol)
   Genes: 1434657_._3_._peg_._1388
Subsystem: Geraniol degradation

1. (3S)-3-Hydroxyacyl-CoA:NAD+ oxidoreductase, EC 1.1.1.35
   NAD + (Hydroxymethylphenyl)succinyl-CoA <=> NADH + H+ + Benzoylsuccinyl-CoA  (cytosol)
   Genes: 1434657_._3_._peg_._1388
Subsystem: Toluene degradation

1. violaxanthin-neoxanthin isomerase (epoxide-opening), EC 5.3.99.9
   Violaxanthin <=> Neoxanthin  (cytosol)
   Genes: 1434657_._3_._peg_._466 or 1434657_._3_._peg_._603
2. violaxanthin-neoxanthin isomerase (epoxide-opening), EC 5.3.99.9
   9'-cis-Neoxanthin <=> 9-cis-Violaxanthin  (cytosol)
   Genes: 1434657_._3_._peg_._466 or 1434657_._3_._peg_._603
Subsystem: Carotenoid biosynthesis

1. (Z)-phenylacetaldehyde-oxime hydro-lyase, EC 4.99.1.7
   (Z)-Phenylacetaldehyde oxime <=> H2O + Benzyl cyanide  (cytosol)
   Genes: 1434657_._3_._peg_._531
Subsystem: Cyanoamino acid metabolism

1. Trichloroethanol:NAD+ oxidoreductase, EC 1.1.1.1
   NADH + H+ + Chloral hydrate <=> H2O + NAD + Trichloroethanol  (cytosol)
   Genes: 1434657_._3_._peg_._244 or 1434657_._3_._peg_._245 or 1434657_._3_._peg_._246 or 1434657_._3_._peg_._370
Subsystem: Metabolism of xenobiotics by cytochrome P450

1. ATP:glycerol 3-phosphotransferase, EC 2.7.1.30
   ATP + Glycerol <=> ADP + H+ + Glycerol-3-phosphate  (cytosol)
   Genes: 1434657_._3_._peg_._1121
2. Glycerol:NAD+ oxidoreductase, EC 1.1.1.-, 1.1.1.1, 1.1.1.21
   NAD + Glycerol <=> NADH + H+ + D-Glyceraldehyde  (cytosol)
   Genes: 1434657_._3_._peg_._244 or 1434657_._3_._peg_._245 or 1434657_._3_._peg_._246 or 1434657_._3_._peg_._370
Subsystem: Glycerolipid metabolism

1. rxn07493, EC 2.7.7.-, 2.7.7.69
   Phosphate + H+ + GDP-L-galactose <=> GDP + L-Galactose 1-phosphate  (cytosol)
   Genes: 1434657_._3_._peg_._343
Subsystem: Ascorbate and aldarate metabolism

1. CMP-N-acetylneuraminate:alpha-N-acetylneuraminyl-2,3-beta-D-galactoside alpha-2,8-N-acetylneuraminyltransferase, EC 2.4.99.8
   CMP-N-acetylneuraminate + GM3 <=> CMP + H+ + GD3  (cytosol)
   Genes: 1434657_._3_._peg_._920
Subsystem: Glycosphingolipid biosynthesis - ganglio series

1. rxn02604, EC 3.2.1.119
   Mandelonitrile + Vicianose <=> H2O + (R)-Vicianin  (cytosol)
   Genes: 1434657_._3_._peg_._1203
Subsystem: vicianin bioactivation

1. 5'-deoxy-5-fluorocytidine aminohydrolase, EC 3.5.4.5
   H2O + H+ + 5'-Deoxy-5-fluorocytidine <=> NH3 + Doxifluridine  (cytosol)
   Genes: 1434657_._3_._peg_._917
Subsystem: Drug metabolism - other enzymes

1. methyloxaloacetate carboxy-lyase (2-oxobutanoate-forming), EC 4.1.1.3
   CO2 + 2-Oxobutyrate <=> H+ + Methyloxaloacetate  (cytosol)
   Genes: 1434657_._3_._peg_._1088
2. (3S)-citramalyl-CoA hydro-lyase (itaconyl-CoA-forming), EC 4.2.1.56
   L-Citramalyl-CoA <=> H2O + Itaconyl-CoA  (cytosol)
   Genes: 1434657_._3_._peg_._1461
Subsystem: C5-Branched dibasic acid metabolism

1. 4-Hydroxyphenylpyruvate:oxygen oxidoreductase (decarboxylating), EC 1.2.3.13
   O2 + 2 p-hydroxyphenylpyruvate <=> 2 CO2 + 2 4-Hydroxyphenylacetate  (cytosol)
   Genes: 1434657_._3_._peg_._106
2. 3,4-Dihydroxyphenylethyleneglycol:NAD+ oxidoreductase, EC 1.1.1.1
   NAD + 3,4-Dihydroxyphenylethyleneglycol <=> NADH + H+ + 3,4-Dihydroxymandelaldehyde  (cytosol)
   Genes: 1434657_._3_._peg_._244 or 1434657_._3_._peg_._245 or 1434657_._3_._peg_._246 or 1434657_._3_._peg_._370
Subsystem: Tyrosine metabolism

1. ATP:Sedoheptulose 7-phosphate 1-phosphotransferase, EC 2.7.1.11
   ATP + Sedoheptulose7-phosphate <=> ADP + H+ + Sedoheptulose 1,7-bisphosphate  (cytosol)
   Genes: 1434657_._3_._peg_._1292 or (1434657_._3_._peg_._683 or 1434657_._3_._peg_._684)
Subsystem: sedoheptulose bisphosphate bypass

1. hydroxypyruvate carboxy-lyase (glycolaldehyde-forming), EC 4.1.1.40
   H+ + Hydroxypyruvate <=> CO2 + Glycolaldehyde  (cytosol)
   Genes: 1434657_._3_._peg_._100 or 1434657_._3_._peg_._99
Subsystem: Glyoxylate and dicarboxylate metabolism

1. D-glucose-6-phosphate:NADP+ 1-oxidoreductase, EC 1.1.1.363, 1.1.1.49
   NADP + D-glucose-6-phosphate <=> NADPH + H+ + 6-phospho-D-glucono-1-5-lactone  (cytosol)
   Genes: 1434657_._3_._peg_._430
Subsystem: pentose phosphate pathway (oxidative branch) I

1. 7,8-dihydropteroate:L-glutamate ligase (ADP-forming), EC 6.3.2.12, 6.3.2.17
   ATP + L-Glutamate + Dihydropteroate => ADP + Phosphate + H+ + Dihydrofolate  (cytosol)
   Genes: 1434657_._3_._peg_._67 and 1434657_._3_._peg_._67
2. Tetrahydrofolate:L-glutamate gamma-ligase (ADP-forming), EC 6.3.2.17
   ATP + L-Glutamate + Tetrahydrofolate => ADP + Phosphate + H+ + THF-L-glutamate  (cytosol)
   Genes: 1434657_._3_._peg_._67 and 1434657_._3_._peg_._67
Subsystem: Folate biosynthesis

1. D-Arabinonate hydro-lyase, EC 4.2.1.5
   D-Arabinonate <=> H2O + 2-Dehydro-3-deoxy-D-xylonate  (cytosol)
   Genes: 1434657_._3_._peg_._409
Subsystem: superpathway of pentose and pentitol degradation

1. 1,4-dihydroxy-2-naphthoate octaprenyltransferase, EC 2.5.1.74
   1-4-Dihydroxy-2-naphthoate + Farnesylfarnesylgeraniol => CO2 + PPi + 2-Demethylmenaquinol 8  (cytosol)
Subsystem: superpathway of chorismate metabolism

1. UDP-N-acetyl-D-glucosamine:undecaprenyl-phosphate N-acetyl-D-glucosamine phosphotransferase, EC 2.7.8.33
   UDP-N-acetylglucosamine + Undecaprenylphosphate => UMP + Undecaprenyl diphospho N-acetyl-glucosamine  (cytosol)
Subsystem: enterobacterial common antigen biosynthesis

1. FabH, EC 2.3.1.180
   CoA + CO2 + Acetoacetyl-ACP => Acetyl-CoA + Malonyl-acyl-carrierprotein-  (cytosol)
Subsystem: Fatty acid biosynthesis

1. (S)-3-methyl-2-oxopentanoate:NAD+ 2-oxidoreductase (CoA-methylbutanoylating), EC 1.2.1.-, 1.2.1.25
   NAD + CoA + 3MOP => NADH + CO2 + 2-Methylbutyryl-CoA  (cytosol)
Subsystem: L-isoleucine degradation I

1. stearate-[acyl-carrier-protein] ligase, EC 6.2.1.20
   ATP + ocdca + ACP => PPi + AMP + 2 H+ + Octadecanoyl-ACP  (cytosol)
Subsystem: heptadecane biosynthesis

1. 4-methyl-2-oxopentanoate:NAD+ oxidoreductase (CoA-mehtylpropanoylating), EC 1.2.1.25
   NAD + CoA + 4MOP => NADH + CO2 + Isovaleryl-CoA  (cytosol)
Subsystem: L-leucine degradation I

1. L-Isoleucine:NAD+ oxidoreductase(deaminating), EC 1.4.1.9
   H2O + NAD + L-Isoleucine => NADH + NH3 + H+ + 3MOP  (cytosol)
Subsystem: Valine, leucine and isoleucine biosynthesis